Carbon fixation in photosynthetic organisms in Escherichia coli (strain ATCC 9637 / CCM 2024 / DSM 1116 / NCIMB 8666 / NRRL B-766 / W)
Subsystem of Path2Models BMID000000142273, a genome-scale metabolic model of Escherichia coli (strain ATCC 9637 / CCM 2024 / DSM 1116 / NCIMB 8666 / NRRL B-766 / W). It holds 20 reactions and 47 genes.
The model assigns no subsystems; reactions are grouped by the KEGG pathway of their KEGG reaction, so a group may be only a fragment of its pathway. Arrows are two-way because the pipeline did not curate directions.

- D-fructofuranose 1,6-bisphosphate(4-) <-> D-glyceraldehyde 3-phosphate + glycerone phosphate in the intracellular. D-fructose-1,6-bisphosphate D-glyceraldehyde-3-phosphate-lyase (glycerone-phosphate-forming) (EC 4.1.2.13), encoded by ECW_m2298 or ECW_m3180 or MetaCyc_GJE5_1939_MONOMER or MetaCyc_GJE5_2295_MONOMER or MetaCyc_GJE5_3174_MONOMER or MetaCyc_GJE5_4175_MONOMER.
- H(+) + NADH(2-) + 3-phosphonato-D-glyceroyl phosphate(4-) <-> D-glyceraldehyde 3-phosphate + NAD(+) + phosphate in the intracellular. D-glyceraldehyde-3-phosphate:NAD+ oxidoreductase (phosphorylating) (EC 1.2.1.12, 1.2.1.13, 1.2.1.59), encoded by ECW_m1545 or ECW_m1948 or MetaCyc_GJE5_1542_MONOMER or MetaCyc_GJE5_1945_MONOMER.
- glycerone phosphate <-> D-glyceraldehyde 3-phosphate in the intracellular. D-glyceraldehyde-3-phosphate aldose-ketose-isomerase (EC 5.3.1.1), encoded by ECW_m4271 or MetaCyc_GJE5_4261_MONOMER.
- sedoheptulose 7-phosphate(2-) + D-glyceraldehyde 3-phosphate <-> D-xylulose 5-phosphate(2-) + D-ribose 5-phosphate in the intracellular. Sedoheptulose-7-phosphate:D-glyceraldehyde-3-phosphate glycolaldehyde transferase (EC 2.2.1.1), encoded by ECW_m2684 or ECW_m3194.
- D-ribulose 5-phosphate(2-) <-> D-ribose 5-phosphate in the intracellular. D-ribose-5-phosphate aldose-ketose-isomerase (EC 5.3.1.20, 5.3.1.6), encoded by ECW_m3169.
- D-xylulose 5-phosphate(2-) <-> D-ribulose 5-phosphate(2-) in the intracellular. D-Ribulose-5-phosphate 3-epimerase (EC 5.1.3.1), encoded by ECW_m3641 or MetaCyc_GJE5_3631_MONOMER.
- H(+) + D-ribulose 1,5-bisphosphate(4-) + ADP <-> D-ribulose 5-phosphate(2-) + ATP in the intracellular. ATP:D-ribulose-5-phosphate 1-phosphotransferase (EC 2.7.1.19), encoded by ECW_m3611 or MetaCyc_GJE5_3601_MONOMER.
- D-xylulose 5-phosphate(2-) + D-erythrose 4-phosphate(2-) <-> D-glyceraldehyde 3-phosphate + beta-D-fructofuranose 6-phosphate(2-) in the intracellular. D-Fructose 6-phosphate:D-glyceraldehyde-3-phosphate glycolaldehyde transferase (EC 2.2.1.1), encoded by ECW_m2684 or ECW_m3194.
- H(+) + 3-phosphonato-D-glyceroyl phosphate(4-) + NADPH <-> NADP(+) + D-glyceraldehyde 3-phosphate + phosphate in the intracellular. D-glyceraldehyde-3-phosphate:NADP+ oxidoreductase (phosphorylating) (EC 1.2.1.13, 1.2.1.59), encoded by ECW_m1545 or ECW_m1948 or MetaCyc_GJE5_1542_MONOMER or MetaCyc_GJE5_1945_MONOMER.
- CO(2) + pyruvate + NADPH <-> NADP(+) + (S)-malate in the intracellular. (S)-Malate:NADP+ oxidoreductase(oxaloacetate-decarboxylating) (EC 1.1.1.38, 1.1.1.39, 1.1.1.40, 4.1.1.3), encoded by ECW_m2682 or MetaCyc_GJE5_1604_MONOMER.
- H(+) + NADH(2-) + oxaloacetate <-> NAD(+) + (S)-malate in the intracellular. (S)-malate:NAD+ oxidoreductase (EC 1.1.1.299, 1.1.1.37, 1.1.1.38), encoded by ECW_m3503 or MetaCyc_GJE5_3494_MONOMER.
- NAD(+) + (S)-malate <-> NADH(2-) + CO(2) + pyruvate in the intracellular. (S)-malate:NAD+ oxidoreductase (decarboxylating) (EC 1.1.1.38, 1.1.1.39, 1.1.1.40, 4.1.1.3), encoded by ECW_m1607 or ECW_m2682 or MetaCyc_GJE5_1604_MONOMER or MetaCyc_GJE5_1340_MONOMER or MetaCyc_GJE5_1407_MONOMER or MetaCyc_GJE5_1553_MONOMER or MetaCyc_GJE5_1579_MONOMER or MetaCyc_GJE5_2371_MONOMER or MetaCyc_GJE5_2457_MONOMER or MetaCyc_GJE5_2486_MONOMER or MetaCyc_GJE5_2641_MONOMER or MetaCyc_GJE5_2853_MONOMER or MetaCyc_GJE5_3422_MONOMER.
- CO(2) + ADP + phosphoenolpyruvate <-> ATP + oxaloacetate in the intracellular. ATP:oxaloacetate carboxy-lyase (transphosphorylating;phosphoenolpyruvate-forming) (EC 4.1.1.49), encoded by ECW_m3658 or ECW_m4312 or MetaCyc_GJE5_3648_MONOMER or MetaCyc_GJE5_4302_MONOMER.
- H(+) + oxaloacetate + phosphate <-> CO(2) + H2O + phosphoenolpyruvate in the intracellular. phosphate:oxaloacetate carboxy-lyase (adding phosphate;phosphoenolpyruvate-forming) (EC 4.1.1.31), encoded by ECW_m4312 or ECW_m3658.
- H(+) + oxaloacetate + NADPH <-> NADP(+) + (S)-malate in the intracellular. (S)-malate:NADP+ oxidoreductase (EC 1.1.1.299, 1.1.1.82), encoded by ECW_m3503.
- oxaloacetate + L-glutamate <-> 2-oxoglutarate + L-aspartate(1-) in the intracellular. L-Aspartate:2-oxoglutarate aminotransferase (EC 2.6.1.1), encoded by ECW_m2479 or MetaCyc_GJE5_1035_MONOMER.
- pyruvate + L-glutamate <-> 2-oxoglutarate + L-alanine zwitterion in the intracellular. L-Alanine:2-oxoglutarate aminotransferase (EC 2.6.1.2), encoded by ECW_m2479.
- H2O + D-fructofuranose 1,6-bisphosphate(4-) <-> beta-D-fructofuranose 6-phosphate(2-) + phosphate in the intracellular. D-Fructose-1,6-bisphosphate 1-phosphohydrolase (EC 3.1.3.11), encoded by ECW_m4277 or ECW_m4593 or ECW_m1892 or ECW_m4268 or MetaCyc_GJE5_4579_MONOMER.
- D-erythrose 4-phosphate(2-) + glycerone phosphate <-> sedoheptulose 1,7-bisphosphate(4-) in the intracellular. Sedoheptulose 1,7-bisphosphate D-glyceraldehyde-3-phosphate-lyase (EC 4.1.2.-, 4.1.2.13), encoded by ECW_m2298 or ECW_m3180.
- 3-phosphonato-D-glyceroyl phosphate(4-) + ADP <-> 3-phospho-D-glycerate + ATP in the intracellular. ATP:3-phospho-D-glycerate 1-phosphotransferase (EC 2.7.2.3), encoded by ECW_m3181 or MetaCyc_GJE5_3175_MONOMER.